EMBL GEMs Bacteroides luti DSM 26991: Anaplerotic Reactions
Organism: Bacteroides luti DSM 26991
4 reactions and 4 genes.
The model file names no subsystems; reactions are grouped by the subsystem or pathway that their identifiers have in BiGG, VMH, KEGG or MetaCyc, so a group may be only a fragment of its pathway.

1. Malic enzyme (NADP), EC 1.1.1.40
   L-Malate + NADP+ → CO2 + NADPH + Pyruvate  (cytosol)
   Genes: WP_073403583.1

2. Inorganic diphosphatase, EC 3.6.1.1
   H2O + Diphosphate → H+ + 2 Phosphate  (cytosol)
   Genes: WP_073400990.1 or WP_073401630.1

3. Inorganic triphosphatase, EC 3.6.1.25
   H2O + Inorganic triphosphate → H+ + Phosphate + Diphosphate  (cytosol)
   Genes: WP_073401630.1

4. Phosphoenolpyruvate carboxykinase, EC 4.1.1.49
   ATP + Oxaloacetate → ADP + CO2 + Phosphoenolpyruvate  (cytosol)
   Genes: WP_073400110.1